A KEGG organism pathway
Organism: Miniphocaeibacter halophilus (Prokaryotes > Bacteria > other Bacillota > Miniphocaeibacter) (part 2 of 5)
Genes are placed on KEGG's reference pathway by orthology. The organism may not use every step.

Reaction sequence 19 (genes listed for only part of it):
1) D-Glucose 1-phosphate <=> UDP-glucose. Reaction R00289. No gene is listed for this step.
2) UDP-glucose <=> Amylose. Reaction R00292. No gene is listed for this step.
3) From the substrate of step 1: D-Glucose 1-phosphate <=> ADP-glucose. ATP + D-Glucose 1-phosphate <=> Diphosphate + ADP-glucose (R00948, EC 2.7.7.27). Catalysed by glucose-1-phosphate adenylyltransferase: JFY71_07130, glgD (JFY71_07135).
4) ADP-glucose <=> Amylose. ADP-glucose + Amylose <=> ADP + Amylose (R02421, EC 2.4.1.21). Catalysed by starch synthase: glgA (JFY71_07140).
5) Amylose <=> Starch (R02110, EC 2.4.1.18). Catalysed by 1,4-alpha-glucan branching enzyme: glgB (JFY71_07125).

Reaction sequence 20:
1) L-Serine <=> O-Acetyl-L-serine. L-Serine + Acetyl-CoA <=> O-Acetyl-L-serine + CoA (R00586, EC 2.3.1.30). Catalysed by serine O-acetyltransferase: cysE (JFY71_05010).
2) O-Acetyl-L-serine + Hydrogen sulfide <=> L-Cysteine. O-Acetyl-L-serine + Hydrogen sulfide <=> L-Cysteine + Acetate (R00897, EC 2.5.1.47). Catalysed by cysteine synthase: cysK (JFY71_07080).

Reaction sequence 21:
1) Acetyl-CoA <=> Acetyl phosphate. Acetyl-CoA + Orthophosphate <=> CoA + Acetyl phosphate (R00230, EC 2.3.1.8). Catalysed by phosphate acetyltransferase: pta (JFY71_04325).
2) Acetyl phosphate <=> Acetate. ATP + Acetate <=> ADP + Acetyl phosphate (R00315, EC 2.7.2.1). Catalysed by acetate kinase: JFY71_09600.

Reaction sequence 22 (genes listed for only part of it):
1) GTP <=> Formamidopyrimidine nucleoside triphosphate. GTP + H2O <=> Formamidopyrimidine nucleoside triphosphate (R00428, EC 3.5.4.16). Catalysed by GTP cyclohydrolase IB: JFY71_07850.
2) Formamidopyrimidine nucleoside triphosphate <=> 2,5-Diaminopyrimidine nucleoside triphosphate. Formamidopyrimidine nucleoside triphosphate + H2O <=> 2,5-Diaminopyrimidine nucleoside triphosphate + Formate (R05046, EC 3.5.4.16). Catalysed by GTP cyclohydrolase IB: JFY71_07850.
3) 2,5-Diaminopyrimidine nucleoside triphosphate <=> 2,5-Diamino-6-(5'-triphosphoryl-3',4'-trihydroxy-2'-oxopentyl)-amino-4-oxopyrimidine (R05048, EC 3.5.4.16). Catalysed by GTP cyclohydrolase IB: JFY71_07850.
4) 2,5-Diamino-6-(5'-triphosphoryl-3',4'-trihydroxy-2'-oxopentyl)-amino-4-oxopyrimidine <=> 7,8-Dihydroneopterin 3'-triphosphate. 7,8-Dihydroneopterin 3'-triphosphate + H2O <=> 2,5-Diamino-6-(5'-triphosphoryl-3',4'-trihydroxy-2'-oxopentyl)-amino-4-oxopyrimidine (R04639, EC 3.5.4.16). Catalysed by GTP cyclohydrolase IB: JFY71_07850.
5) 7,8-Dihydroneopterin 3'-triphosphate <=> Dihydroneopterin phosphate. Reaction R04638. No gene is listed for this step.
6) Dihydroneopterin phosphate <=> 7,8-Dihydroneopterin. Reaction R04621. No gene is listed for this step.
Alternative to steps 5-6: 7,8-Dihydroneopterin 3'-triphosphate <=> 7,8-Dihydroneopterin. 7,8-Dihydroneopterin 3'-triphosphate + 3 H2O <=> 7,8-Dihydroneopterin + 3 Orthophosphate (R04620, EC 3.1.3.1). Catalysed by alkaline phosphatase: JFY71_00530.
7) 7,8-Dihydroneopterin <=> 6-(Hydroxymethyl)-7,8-dihydropterin. Reaction R03504. No gene is listed for this step.
8) 6-(Hydroxymethyl)-7,8-dihydropterin <=> 6-Hydroxymethyl-7,8-dihydropterin diphosphate. ATP + 6-(Hydroxymethyl)-7,8-dihydropterin <=> AMP + 6-Hydroxymethyl-7,8-dihydropterin diphosphate (R03503, EC 2.7.6.3). Catalysed by 2-amino-4-hydroxy-6-hydroxymethyldihydropteridine diphosphokinase: folK (JFY71_07860).
9) From the product of step 7: 6-(Hydroxymethyl)-7,8-dihydropterin <=> Dihydropteroate. 6-(Hydroxymethyl)-7,8-dihydropterin + 4-Aminobenzoate <=> Dihydropteroate + H2O (R03066, EC 2.5.1.15). Catalysed by dihydropteroate synthase: folP (JFY71_07855).
10) From the product of step 8: 6-Hydroxymethyl-7,8-dihydropterin diphosphate <=> Dihydropteroate. 6-Hydroxymethyl-7,8-dihydropterin diphosphate + 4-Aminobenzoate <=> Diphosphate + Dihydropteroate (R03067, EC 2.5.1.15). Catalysed by dihydropteroate synthase: folP.
11) Dihydropteroate <=> Dihydrofolate. ATP + Dihydropteroate + L-Glutamate <=> ADP + Orthophosphate + Dihydrofolate (R02237, EC 6.3.2.12, 6.3.2.17). Catalysed by dihydrofolate synthase / folylpolyglutamate synthase: JFY71_07840, JFY71_11040, JFY71_11645.
12) Dihydrofolate <=> Tetrahydrofolate. Tetrahydrofolate + NAD+ <=> Dihydrofolate + NADH + H+ (R00936, EC 1.5.1.3). Catalysed by dihydrofolate reductase: JFY71_02990, JFY71_03010, JFY71_03160. Alternatively: Tetrahydrofolate + NADP+ <=> Dihydrofolate + NADPH + H+ (R00939, EC 1.5.1.3). Catalysed by dihydrofolate reductase: JFY71_02990, JFY71_03010, JFY71_03160.

Reaction sequence 23 (genes listed for only part of it):
1) CO2 + D-Ribulose 1,5-bisphosphate <=> 3-Phospho-D-glycerate. Reaction R00024. No gene is listed for this step.
2) 3-Phospho-D-glycerate <=> 3-Phospho-D-glyceroyl phosphate. Reaction R01512 (JFY71_10235), as in step 7 of reaction sequence 3.
3) 3-Phospho-D-glyceroyl phosphate <=> D-Glyceraldehyde 3-phosphate. Reaction R01061 (gap), as in step 6 of reaction sequence 3.
4) D-Glyceraldehyde 3-phosphate <=> Glycerone phosphate. Reaction R01015 (JFY71_10230), as in step 5 of reaction sequence 3.
5) D-Glyceraldehyde 3-phosphate + Glycerone phosphate <=> D-Fructose 1,6-bisphosphate. Reaction R01068 (fba), as in step 4 of reaction sequence 3.
6) D-Fructose 1,6-bisphosphate <=> D-Fructose 6-phosphate. D-Fructose 1,6-bisphosphate + H2O <=> D-Fructose 6-phosphate + Orthophosphate (R00762, EC 3.1.3.11). Catalysed by fructose-1,6-bisphosphatase II: glpX (JFY71_11685); fructose-1,6-bisphosphatase III: JFY71_02070.
7) D-Fructose 6-phosphate + D-Glyceraldehyde 3-phosphate <=> D-Erythrose 4-phosphate + D-Xylulose 5-phosphate. Reaction R01067 (tkt), as in step 1 of reaction sequence 7.
8) D-Erythrose 4-phosphate + Glycerone phosphate <=> Sedoheptulose 1,7-bisphosphate. Sedoheptulose 1,7-bisphosphate <=> Glycerone phosphate + D-Erythrose 4-phosphate (R01829, EC 4.1.2.13). Catalysed by fructose-bisphosphate aldolase, class II: fba.
9) From the product of step 7: D-Erythrose 4-phosphate + D-Fructose 6-phosphate <=> Sedoheptulose 7-phosphate + D-Glyceraldehyde 3-phosphate. Reaction R08575 (fsa), as in step 2 of reaction sequence 7.
10) From the product of step 8: Sedoheptulose 1,7-bisphosphate <=> Sedoheptulose 7-phosphate. Reaction R01845. No gene is listed for this step.
11) Sedoheptulose 7-phosphate + D-Glyceraldehyde 3-phosphate <=> D-Ribose 5-phosphate + D-Xylulose 5-phosphate. Reaction R01641 (tkt), as in step 3 of reaction sequence 7.
12) D-Ribose 5-phosphate <=> D-Ribulose 5-phosphate. Reaction R01056 (rpiB), as in step 5 of reaction sequence 7.
13) From the product of step 11: D-Xylulose 5-phosphate <=> D-Ribulose 5-phosphate. Reaction R01529 (rpe), as in step 4 of reaction sequence 7.
14) D-Ribulose 5-phosphate <=> D-Ribulose 1,5-bisphosphate. Reaction R01523. No gene is listed for this step.

Reaction sequence 24 (genes listed for only part of it):
1) 5-Phospho-alpha-D-ribose 1-diphosphate <=> 1-(5-Phospho-D-ribosyl)-ATP. Reaction R01071. No gene is listed for this step.
2) 1-(5-Phospho-D-ribosyl)-ATP <=> Phosphoribosyl-AMP. 1-(5-Phospho-D-ribosyl)-ATP + H2O <=> Phosphoribosyl-AMP + Diphosphate (R04035, EC 3.6.1.31). Catalysed by phosphoribosyl-AMP cyclohydrolase / phosphoribosyl-ATP pyrophosphohydrolase: JFY71_11180.
3) Phosphoribosyl-AMP <=> 5-(5-Phospho-D-ribosylaminoformimino)-1-(5-phosphoribosyl)-imidazole-4-carboxamide. Phosphoribosyl-AMP + H2O <=> 5-(5-Phospho-D-ribosylaminoformimino)-1-(5-phosphoribosyl)-imidazole-4-carboxamide (R04037, EC 3.5.4.19). Catalysed by phosphoribosyl-AMP cyclohydrolase / phosphoribosyl-ATP pyrophosphohydrolase: JFY71_11180.
4) 5-(5-Phospho-D-ribosylaminoformimino)-1-(5-phosphoribosyl)-imidazole-4-carboxamide <=> N-(5'-Phospho-D-1'-ribulosylformimino)-5-amino-1-(5''-phospho-D-ribosyl)-4-imidazolecarboxamide (R04640, EC 5.3.1.16). Catalysed by phosphoribosylformimino-5-aminoimidazole carboxamide ribotide isomerase: hisA (JFY71_11190).
5) N-(5'-Phospho-D-1'-ribulosylformimino)-5-amino-1-(5''-phospho-D-ribosyl)-4-imidazolecarboxamide <=> D-erythro-1-(Imidazol-4-yl)glycerol 3-phosphate. N-(5'-Phospho-D-1'-ribulosylformimino)-5-amino-1-(5''-phospho-D-ribosyl)-4-imidazolecarboxamide + L-Glutamine <=> D-erythro-1-(Imidazol-4-yl)glycerol 3-phosphate + 1-(5'-Phosphoribosyl)-5-amino-4-imidazolecarboxamide + L-Glutamate (R04558, EC 4.3.2.10). Catalysed by imidazole glycerol-phosphate synthase subunit HisF: hisF (JFY71_11185).
6) D-erythro-1-(Imidazol-4-yl)glycerol 3-phosphate <=> 3-(Imidazol-4-yl)-2-oxopropyl phosphate. D-erythro-1-(Imidazol-4-yl)glycerol 3-phosphate <=> 3-(Imidazol-4-yl)-2-oxopropyl phosphate + H2O (R03457, EC 4.2.1.19). Catalysed by imidazoleglycerol-phosphate dehydratase: hisB (JFY71_11195).
7) 3-(Imidazol-4-yl)-2-oxopropyl phosphate <=> L-Histidinol phosphate. L-Histidinol phosphate + 2-Oxoglutarate <=> 3-(Imidazol-4-yl)-2-oxopropyl phosphate + L-Glutamate (R03243, EC 2.6.1.9). Catalysed by histidinol-phosphate aminotransferase: hisC (JFY71_11200).
8) L-Histidinol phosphate <=> L-Histidinol. L-Histidinol phosphate + H2O <=> L-Histidinol + Orthophosphate (R03013, EC 3.1.3.15). Catalysed by histidinol-phosphatase (PHP family): JFY71_01200, JFY71_06500.
9) L-Histidinol <=> L-Histidinal. L-Histidinol + NAD+ <=> L-Histidinal + NADH + H+ (R03012, EC 1.1.1.23). Catalysed by histidinol dehydrogenase: hisD (JFY71_11205).
10) L-Histidinal <=> L-Histidine. L-Histidinal + H2O + NAD+ <=> L-Histidine + NADH + H+ (R01163, EC 1.1.1.23). Catalysed by histidinol dehydrogenase: hisD.

Reaction sequence 25 (genes listed for only part of it):
1) 5-Phospho-alpha-D-ribose 1-diphosphate + L-Glutamine <=> 5-Phosphoribosylamine. 5-Phosphoribosylamine + Diphosphate + L-Glutamate <=> L-Glutamine + 5-Phospho-alpha-D-ribose 1-diphosphate + H2O (R01072, EC 2.4.2.14). Catalysed by amidophosphoribosyltransferase: JFY71_00195.
2) 5-Phosphoribosylamine <=> 5'-Phosphoribosylglycinamide. ATP + 5-Phosphoribosylamine + Glycine <=> ADP + Orthophosphate + 5'-Phosphoribosylglycinamide (R04144, EC 6.3.4.13). Catalysed by phosphoribosylamine---glycine ligase: purD (JFY71_00180).
3) 5'-Phosphoribosylglycinamide <=> 5'-Phosphoribosyl-N-formylglycinamide. 10-Formyltetrahydrofolate + 5'-Phosphoribosylglycinamide <=> Tetrahydrofolate + 5'-Phosphoribosyl-N-formylglycinamide (R04325, EC 2.1.2.2). Catalysed by phosphoribosylglycinamide formyltransferase 1: JFY71_00185.
4) 5'-Phosphoribosyl-N-formylglycinamide <=> 2-(Formamido)-N1-(5'-phosphoribosyl)acetamidine. ATP + 5'-Phosphoribosyl-N-formylglycinamide + L-Glutamine + H2O <=> ADP + Orthophosphate + 2-(Formamido)-N1-(5'-phosphoribosyl)acetamidine + L-Glutamate (R04463, EC 6.3.5.3). Catalysed by phosphoribosylformylglycinamidine synthase: JFY71_00205.
5) 2-(Formamido)-N1-(5'-phosphoribosyl)acetamidine <=> Aminoimidazole ribotide. ATP + 2-(Formamido)-N1-(5'-phosphoribosyl)acetamidine <=> ADP + Orthophosphate + Aminoimidazole ribotide (R04208, EC 6.3.3.1). Catalysed by phosphoribosylformylglycinamidine cyclo-ligase: JFY71_00190.
6) Aminoimidazole ribotide <=> 5-Carboxyamino-1-(5-phospho-D-ribosyl)imidazole. Reaction R07404. No gene is listed for this step.
7) 5-Carboxyamino-1-(5-phospho-D-ribosyl)imidazole <=> 1-(5-Phospho-D-ribosyl)-5-amino-4-imidazolecarboxylate (R07405, EC 5.4.99.18). Catalysed by 5-(carboxyamino)imidazole ribonucleotide mutase: purE (JFY71_00200).
8) 1-(5-Phospho-D-ribosyl)-5-amino-4-imidazolecarboxylate <=> 1-(5'-Phosphoribosyl)-5-amino-4-(N-succinocarboxamide)-imidazole. ATP + 1-(5-Phospho-D-ribosyl)-5-amino-4-imidazolecarboxylate + L-Aspartate <=> ADP + Orthophosphate + 1-(5'-Phosphoribosyl)-5-amino-4-(N-succinocarboxamide)-imidazole (R04591, EC 6.3.2.6). Catalysed by phosphoribosylaminoimidazole-succinocarboxamide synthase: JFY71_00215.
9) 1-(5'-Phosphoribosyl)-5-amino-4-(N-succinocarboxamide)-imidazole <=> 1-(5'-Phosphoribosyl)-5-amino-4-imidazolecarboxamide. Reaction R04559. No gene is listed for this step.
10) 1-(5'-Phosphoribosyl)-5-amino-4-imidazolecarboxamide <=> 1-(5'-Phosphoribosyl)-5-formamido-4-imidazolecarboxamide. 10-Formyltetrahydrofolate + 1-(5'-Phosphoribosyl)-5-amino-4-imidazolecarboxamide <=> Tetrahydrofolate + 1-(5'-Phosphoribosyl)-5-formamido-4-imidazolecarboxamide (R04560, EC 2.1.2.3). Catalysed by phosphoribosylaminoimidazolecarboxamide formyltransferase / IMP cyclohydrolase: purH (JFY71_02610).
11) 1-(5'-Phosphoribosyl)-5-formamido-4-imidazolecarboxamide <=> IMP. IMP + H2O <=> 1-(5'-Phosphoribosyl)-5-formamido-4-imidazolecarboxamide (R01127, EC 3.5.4.10). Catalysed by phosphoribosylaminoimidazolecarboxamide formyltransferase / IMP cyclohydrolase: purH.

Reaction sequence 26 (genes listed for only part of it):
1) GTP <=> 2,5-Diamino-6-(5-phospho-D-ribosylamino)pyrimidin-4(3H)-one. GTP + 4 H2O <=> Formate + 2,5-Diamino-6-(5-phospho-D-ribosylamino)pyrimidin-4(3H)-one + 2 Orthophosphate (R00425, EC 3.5.4.25). Catalysed by 3,4-dihydroxy 2-butanone 4-phosphate synthase / GTP cyclohydrolase II: JFY71_00405.
2) 2,5-Diamino-6-(5-phospho-D-ribosylamino)pyrimidin-4(3H)-one <=> 5-Amino-6-(5'-phosphoribosylamino)uracil. 2,5-Diamino-6-(5-phospho-D-ribosylamino)pyrimidin-4(3H)-one + H2O <=> 5-Amino-6-(5'-phosphoribosylamino)uracil + Ammonia (R03459, EC 3.5.4.26). Catalysed by diaminohydroxyphosphoribosylaminopyrimidine deaminase / 5-amino-6-(5-phosphoribosylamino)uracil reductase: ribD (JFY71_00415).
3) 5-Amino-6-(5'-phosphoribosylamino)uracil <=> 5-Amino-6-(5'-phospho-D-ribitylamino)uracil. 5-Amino-6-(5'-phospho-D-ribitylamino)uracil + NADP+ <=> 5-Amino-6-(5'-phosphoribosylamino)uracil + NADPH + H+ (R03458, EC 1.1.1.193). Catalysed by diaminohydroxyphosphoribosylaminopyrimidine deaminase / 5-amino-6-(5-phosphoribosylamino)uracil reductase: ribD.
4) 5-Amino-6-(5'-phospho-D-ribitylamino)uracil <=> 5-Amino-6-(1-D-ribitylamino)uracil. Reaction R07280. No gene is listed for this step.
5) New starting compound: D-Ribulose 5-phosphate <=> L-3,4-Dihydroxybutan-2-one 4-phosphate. D-Ribulose 5-phosphate <=> L-3,4-Dihydroxybutan-2-one 4-phosphate + Formate (R07281, EC 4.1.99.12). Catalysed by 3,4-dihydroxy 2-butanone 4-phosphate synthase / GTP cyclohydrolase II: JFY71_00405.
6) 5-Amino-6-(1-D-ribitylamino)uracil + L-3,4-Dihydroxybutan-2-one 4-phosphate <=> 6,7-Dimethyl-8-(D-ribityl)lumazine. 5-Amino-6-(1-D-ribitylamino)uracil + L-3,4-Dihydroxybutan-2-one 4-phosphate <=> 6,7-Dimethyl-8-(D-ribityl)lumazine + 2 H2O + Orthophosphate (R04457, EC 2.5.1.78). Catalysed by 6,7-dimethyl-8-ribityllumazine synthase: JFY71_00400.
7) 6,7-Dimethyl-8-(D-ribityl)lumazine <=> Riboflavin. 2 6,7-Dimethyl-8-(D-ribityl)lumazine <=> Riboflavin + 5-Amino-6-(1-D-ribitylamino)uracil (R00066, EC 2.5.1.9). Catalysed by riboflavin synthase: JFY71_00410.
8) Riboflavin <=> FMN. ATP + Riboflavin <=> ADP + FMN (R00549, EC 2.7.1.26). Catalysed by riboflavin kinase / FMN adenylyltransferase: JFY71_10080.
9) FMN <=> FAD. ATP + FMN <=> Diphosphate + FAD (R00161, EC 2.7.7.2). Catalysed by riboflavin kinase / FMN adenylyltransferase: JFY71_10080.

Reaction sequence 27 (genes listed for only part of it):
1) L-Aspartate <=> 4-Phospho-L-aspartate. Reaction R00480 (JFY71_01740, JFY71_09775), as in step 1 of reaction sequence 4.
2) 4-Phospho-L-aspartate <=> L-Aspartate 4-semialdehyde. Reaction R02291 (JFY71_09780), as in step 2 of reaction sequence 4.
3) L-Aspartate 4-semialdehyde <=> (2S,4S)-4-Hydroxy-2,3,4,5-tetrahydrodipicolinate. Reaction R10147 (JFY71_04250, JFY71_09785), as in step 3 of reaction sequence 4.
4) (2S,4S)-4-Hydroxy-2,3,4,5-tetrahydrodipicolinate <=> 2,3,4,5-Tetrahydrodipicolinate. Reaction R04198 (JFY71_09790), as in step 4 of reaction sequence 4. Alternatively: Reaction R04199 (JFY71_09790), as in step 4 of reaction sequence 4.
5) 2,3,4,5-Tetrahydrodipicolinate <=> N-Succinyl-2-L-amino-6-oxoheptanedioate. Reaction R04365. No gene is listed for this step.
6) N-Succinyl-2-L-amino-6-oxoheptanedioate <=> N-Succinyl-LL-2,6-diaminoheptanedioate. N-Succinyl-LL-2,6-diaminoheptanedioate + 2-Oxoglutarate <=> N-Succinyl-2-L-amino-6-oxoheptanedioate + L-Glutamate (R04475, EC 2.6.1.17). Catalysed by acetylornithine/N-succinyldiaminopimelate aminotransferase: JFY71_11005.
7) N-Succinyl-LL-2,6-diaminoheptanedioate <=> LL-2,6-Diaminoheptanedioate. N-Succinyl-LL-2,6-diaminoheptanedioate + H2O <=> Succinate + LL-2,6-Diaminoheptanedioate (R02734, EC 3.5.1.18). Catalysed by succinyl-diaminopimelate desuccinylase: JFY71_02715.
8) LL-2,6-Diaminoheptanedioate <=> meso-2,6-Diaminoheptanedioate. Reaction R02735. No gene is listed for this step.
9) meso-2,6-Diaminoheptanedioate <=> L-Lysine. Reaction R00451 (lysA), as in step 7 of reaction sequence 4.

Reaction sequence 28 (genes listed for only part of it):
1) L-Aspartate <=> 4-Phospho-L-aspartate. Reaction R00480 (JFY71_01740, JFY71_09775), as in step 1 of reaction sequence 4.
2) 4-Phospho-L-aspartate <=> L-Aspartate 4-semialdehyde. Reaction R02291 (JFY71_09780), as in step 2 of reaction sequence 4.
3) L-Aspartate 4-semialdehyde <=> L-Homoserine. Reaction R01773 (JFY71_07710), as in step 3 of reaction sequence 5. Alternatively: Reaction R01775 (JFY71_07710), as in step 3 of reaction sequence 5.
4) L-Homoserine <=> O-Succinyl-L-homoserine. Succinyl-CoA + L-Homoserine <=> CoA + O-Succinyl-L-homoserine (R01777, EC 2.3.1.46). Catalysed by homoserine O-succinyltransferase/O-acetyltransferase: metA (JFY71_00140).
5) O-Succinyl-L-homoserine <=> L-Cystathionine. Reaction R03260. No gene is listed for this step.
6) From the product of step 3: L-Homoserine <=> O-Phospho-L-homoserine. Reaction R01771 (JFY71_06735), as in step 4 of reaction sequence 5.
7) O-Phospho-L-homoserine <=> L-Cystathionine. Reaction R13363. No gene is listed for this step.
8) L-Cystathionine <=> L-Homocysteine. L-Cystathionine + H2O <=> L-Homocysteine + Ammonia + Pyruvate (R01286, EC 4.4.1.13). Catalysed by cysteine-S-conjugate beta-lyase: JFY71_05515, JFY71_07750, JFY71_10940.
9) L-Homocysteine <=> L-Methionine. 5-Methyltetrahydrofolate + L-Homocysteine <=> Tetrahydrofolate + L-Methionine (R00946, EC 2.1.1.13). Catalysed by 5-methyltetrahydrofolate--homocysteine methyltransferase: JFY71_08050.

Reaction sequence 29 (genes listed for only part of it):
1) Phosphoenolpyruvate + D-Erythrose 4-phosphate <=> 2-Dehydro-3-deoxy-D-arabino-heptonate 7-phosphate. Phosphoenolpyruvate + D-Erythrose 4-phosphate + H2O <=> 2-Dehydro-3-deoxy-D-arabino-heptonate 7-phosphate + Orthophosphate (R01826, EC 2.5.1.54). Catalysed by 3-deoxy-7-phosphoheptulonate synthase: aroF (JFY71_00960), aroF (JFY71_00965).
2) 2-Dehydro-3-deoxy-D-arabino-heptonate 7-phosphate <=> 3-Dehydroquinate. 2-Dehydro-3-deoxy-D-arabino-heptonate 7-phosphate <=> 3-Dehydroquinate + Orthophosphate (R03083, EC 4.2.3.4). Catalysed by 3-dehydroquinate synthase: aroB (JFY71_00955).
3) 3-Dehydroquinate <=> 3-Dehydroshikimate. 3-Dehydroquinate <=> 3-Dehydroshikimate + H2O (R03084, EC 4.2.1.10). Catalysed by 3-dehydroquinate dehydratase II: aroQ (JFY71_00930).
4) 3-Dehydroshikimate <=> Shikimate. Reaction R02413. No gene is listed for this step.
5) Shikimate <=> Shikimate 3-phosphate. ATP + Shikimate <=> ADP + Shikimate 3-phosphate (R02412, EC 2.7.1.71). Catalysed by shikimate kinase: JFY71_00935.
6) Shikimate 3-phosphate <=> 5-O-(1-Carboxyvinyl)-3-phosphoshikimate. Phosphoenolpyruvate + Shikimate 3-phosphate <=> Orthophosphate + 5-O-(1-Carboxyvinyl)-3-phosphoshikimate (R03460, EC 2.5.1.19). Catalysed by 3-phosphoshikimate 1-carboxyvinyltransferase: aroA (JFY71_00950).
7) 5-O-(1-Carboxyvinyl)-3-phosphoshikimate <=> Chorismate. 5-O-(1-Carboxyvinyl)-3-phosphoshikimate <=> Chorismate + Orthophosphate (R01714, EC 4.2.3.5). Catalysed by chorismate synthase: aroC (JFY71_00945).

Reaction sequence 30 (genes listed for only part of it):
1) L-Glutamine <=> Carbamoyl phosphate. Reaction R00575. No gene is listed for this step.
2) Carbamoyl phosphate <=> N-Carbamoyl-L-aspartate. Carbamoyl phosphate + L-Aspartate <=> Orthophosphate + N-Carbamoyl-L-aspartate (R01397, EC 2.1.3.2). Catalysed by aspartate carbamoyltransferase catalytic subunit: pyrB (JFY71_10480); aspartate carbamoyltransferase regulatory subunit: JFY71_10475.
3) N-Carbamoyl-L-aspartate <=> (S)-Dihydroorotate. (S)-Dihydroorotate + H2O <=> N-Carbamoyl-L-aspartate (R01993, EC 3.5.2.3). Catalysed by dihydroorotase: JFY71_02205, JFY71_04635.
4) (S)-Dihydroorotate <=> Orotate. (S)-Dihydroorotate + Fumarate <=> Orotate + Succinate (R01867, EC 1.3.98.1). Catalysed by dihydroorotate dehydrogenase (fumarate): JFY71_02310. Alternatively: (S)-Dihydroorotate + NAD+ <=> Orotate + H+ + NADH (R01869, EC 1.3.1.14). Catalysed by dihydroorotate dehydrogenase electron transfer subunit: JFY71_10465; dihydroorotate dehydrogenase (NAD+) catalytic subunit: JFY71_10460.
5) Orotate + 5-Phospho-alpha-D-ribose 1-diphosphate <=> Orotidine 5'-phosphate. Orotidine 5'-phosphate + Diphosphate <=> Orotate + 5-Phospho-alpha-D-ribose 1-diphosphate (R01870, EC 2.4.2.10). Catalysed by orotate phosphoribosyltransferase: JFY71_10455.
6) Orotidine 5'-phosphate <=> UMP. Orotidine 5'-phosphate <=> UMP + CO2 (R00965, EC 4.1.1.23). Catalysed by orotidine-5'-phosphate decarboxylase: pyrF (JFY71_10470).

Reaction sequence 31 (genes listed for only part of it):
1) D-Glyceraldehyde 3-phosphate + Pyruvate <=> 1-Deoxy-D-xylulose 5-phosphate. Reaction R05636. No gene is listed for this step.
2) 1-Deoxy-D-xylulose 5-phosphate <=> 2-C-Methyl-D-erythritol 4-phosphate. Reaction R05688. No gene is listed for this step.
3) 2-C-Methyl-D-erythritol 4-phosphate <=> 4-(Cytidine 5'-diphospho)-2-C-methyl-D-erythritol. 2-C-Methyl-D-erythritol 4-phosphate + CTP <=> 4-(Cytidine 5'-diphospho)-2-C-methyl-D-erythritol + Diphosphate (R05633, EC 2.7.7.60). Catalysed by 2-C-methyl-D-erythritol 4-phosphate cytidylyltransferase: ispD (JFY71_08710).
4) 4-(Cytidine 5'-diphospho)-2-C-methyl-D-erythritol <=> 2-Phospho-4-(cytidine 5'-diphospho)-2-C-methyl-D-erythritol. 4-(Cytidine 5'-diphospho)-2-C-methyl-D-erythritol + ATP <=> 2-Phospho-4-(cytidine 5'-diphospho)-2-C-methyl-D-erythritol + ADP (R05634, EC 2.7.1.148). Catalysed by 4-diphosphocytidyl-2-C-methyl-D-erythritol kinase: JFY71_00115.
5) 2-Phospho-4-(cytidine 5'-diphospho)-2-C-methyl-D-erythritol <=> 2-C-Methyl-D-erythritol 2,4-cyclodiphosphate. 2-Phospho-4-(cytidine 5'-diphospho)-2-C-methyl-D-erythritol <=> 2-C-Methyl-D-erythritol 2,4-cyclodiphosphate + CMP (R05637, EC 4.6.1.12). Catalysed by 2-C-methyl-D-erythritol 2,4-cyclodiphosphate synthase: JFY71_08715.
6) 2-C-Methyl-D-erythritol 2,4-cyclodiphosphate <=> 1-Hydroxy-2-methyl-2-butenyl 4-diphosphate. 2-C-Methyl-D-erythritol 2,4-cyclodiphosphate + 2 Reduced ferredoxin <=> 1-Hydroxy-2-methyl-2-butenyl 4-diphosphate + H2O + 2 Oxidized ferredoxin (R08689, EC 1.17.7.1). Catalysed by (E)-4-hydroxy-3-methylbut-2-enyl-diphosphate synthase: ispG (JFY71_10365). Alternatively: 1-Hydroxy-2-methyl-2-butenyl 4-diphosphate + H2O + Oxidized flavodoxin <=> 2-C-Methyl-D-erythritol 2,4-cyclodiphosphate + Reduced flavodoxin (R10859, EC 1.17.7.3). Catalysed by (E)-4-hydroxy-3-methylbut-2-enyl-diphosphate synthase: ispG.
7) 1-Hydroxy-2-methyl-2-butenyl 4-diphosphate <=> Isopentenyl diphosphate. Reaction R05884. No gene is listed for this step.
8) Isopentenyl diphosphate <=> Dimethylallyl diphosphate (R01123, EC 5.3.3.2). Catalysed by isopentenyl-diphosphate Delta-isomerase: JFY71_00310.

Reaction sequence 32 (genes listed for only part of it):
1) Malonyl-[acyl-carrier protein] <=> Malonyl-[acp] methyl ester. Reaction R09543. No gene is listed for this step.
2) Malonyl-[acp] methyl ester <=> 3-Ketoglutaryl-[acp] methyl ester. Malonyl-[acp] methyl ester + Malonyl-[acyl-carrier protein] <=> 3-Ketoglutaryl-[acp] methyl ester + CO2 + Acyl-carrier protein (R10115, EC 2.3.1.179). Catalysed by 3-oxoacyl-[acyl-carrier-protein] synthase II: fabF.
3) 3-Ketoglutaryl-[acp] methyl ester <=> 3-Hydroxyglutaryl-[acp] methyl ester. 3-Ketoglutaryl-[acp] methyl ester + NADPH + H+ <=> 3-Hydroxyglutaryl-[acp] methyl ester + NADP+ (R10116, EC 1.1.1.100). Catalysed by 3-oxoacyl-[acyl-carrier protein] reductase: fabG.
4) 3-Hydroxyglutaryl-[acp] methyl ester <=> Enoylglutaryl-[acp] methyl ester. 3-Hydroxyglutaryl-[acp] methyl ester <=> Enoylglutaryl-[acp] methyl ester + H2O (R10117, EC 4.2.1.59). Catalysed by 3-hydroxyacyl-[acyl-carrier-protein] dehydratase: fabZ.
5) Enoylglutaryl-[acp] methyl ester <=> Glutaryl-[acp] methyl ester. Reaction R10118. No gene is listed for this step.
6) Glutaryl-[acp] methyl ester <=> 3-Ketopimeloyl-[acp] methyl ester. Glutaryl-[acp] methyl ester + Malonyl-[acyl-carrier protein] <=> 3-Ketopimeloyl-[acp] methyl ester + CO2 + Acyl-carrier protein (R10119, EC 2.3.1.179). Catalysed by 3-oxoacyl-[acyl-carrier-protein] synthase II: fabF.
7) 3-Ketopimeloyl-[acp] methyl ester <=> 3-Hydroxypimeloyl-[acp] methyl ester. 3-Ketopimeloyl-[acp] methyl ester + NADPH + H+ <=> 3-Hydroxypimeloyl-[acp] methyl ester + NADP+ (R10120, EC 1.1.1.100). Catalysed by 3-oxoacyl-[acyl-carrier protein] reductase: fabG.
8) 3-Hydroxypimeloyl-[acp] methyl ester <=> Enoylpimeloyl-[acp] methyl ester. 3-Hydroxypimeloyl-[acp] methyl ester <=> Enoylpimeloyl-[acp] methyl ester + H2O (R10121, EC 4.2.1.59). Catalysed by 3-hydroxyacyl-[acyl-carrier-protein] dehydratase: fabZ.
9) Enoylpimeloyl-[acp] methyl ester <=> Pimeloyl-[acyl-carrier protein] methyl ester. Reaction R10122. No gene is listed for this step.
10) Pimeloyl-[acyl-carrier protein] methyl ester <=> Pimeloyl-[acyl-carrier protein]. Reaction R09725. No gene is listed for this step.

Reaction sequence 33 (genes listed for only part of it):
1) D-Fructose 6-phosphate <=> D-Glucosamine 6-phosphate. Reaction R00768. No gene is listed for this step.
2) D-Glucosamine 6-phosphate <=> alpha-D-Glucosamine 1-phosphate. alpha-D-Glucosamine 1-phosphate <=> D-Glucosamine 6-phosphate (R02060, EC 5.4.2.10). Catalysed by phosphoglucosamine mutase: JFY71_11490.
3) alpha-D-Glucosamine 1-phosphate <=> N-Acetyl-alpha-D-glucosamine 1-phosphate. Acetyl-CoA + alpha-D-Glucosamine 1-phosphate <=> CoA + N-Acetyl-alpha-D-glucosamine 1-phosphate (R05332, EC 2.3.1.157). Catalysed by bifunctional UDP-N-acetylglucosamine pyrophosphorylase / glucosamine-1-phosphate N-acetyltransferase: glmU (JFY71_03410).
4) N-Acetyl-alpha-D-glucosamine 1-phosphate <=> UDP-N-acetyl-alpha-D-glucosamine. UTP + N-Acetyl-alpha-D-glucosamine 1-phosphate <=> Diphosphate + UDP-N-acetyl-alpha-D-glucosamine (R00416, EC 2.7.7.23). Catalysed by bifunctional UDP-N-acetylglucosamine pyrophosphorylase / glucosamine-1-phosphate N-acetyltransferase: glmU.
5) UDP-N-acetyl-alpha-D-glucosamine <=> UDP-N-acetyl-3-(1-carboxyvinyl)-D-glucosamine. Phosphoenolpyruvate + UDP-N-acetyl-alpha-D-glucosamine <=> UDP-N-acetyl-3-(1-carboxyvinyl)-D-glucosamine + Orthophosphate (R00660, EC 2.5.1.7). Catalysed by UDP-N-acetylglucosamine 1-carboxyvinyltransferase: murA (JFY71_03975).
6) UDP-N-acetyl-3-(1-carboxyvinyl)-D-glucosamine <=> UDP-N-acetylmuramate. UDP-N-acetylmuramate + NAD+ <=> UDP-N-acetyl-3-(1-carboxyvinyl)-D-glucosamine + NADH + H+ (R03191, EC 1.3.1.98). Catalysed by UDP-N-acetylmuramate dehydrogenase: murB (JFY71_11640). Alternatively: UDP-N-acetylmuramate + NADP+ <=> UDP-N-acetyl-3-(1-carboxyvinyl)-D-glucosamine + NADPH + H+ (R03192, EC 1.3.1.98). Catalysed by UDP-N-acetylmuramate dehydrogenase: murB.

Reaction sequence 34:
1) L-Aspartate <=> Iminoaspartate. L-Aspartate + Oxygen <=> Iminoaspartate + Hydrogen peroxide (R00481, EC 1.4.3.16). Catalysed by L-aspartate oxidase: JFY71_01820. Alternatively: L-Aspartate + NAD+ <=> Iminoaspartate + NADH + H+ (R07410, EC 1.4.1.21). Catalysed by aspartate dehydrogenase: JFY71_00635. Alternatively: L-Aspartate + NADP+ <=> Iminoaspartate + NADPH + H+ (R07407, EC 1.4.1.21). Catalysed by aspartate dehydrogenase: JFY71_00635.

This pathway is Metabolic pathways - Miniphocaeibacter halophilus.
KEGG pathway mhap01100
